One subsystem of AGORA2 Escherichia coli O26 H11 str 11368, a genome-scale metabolic model of Escherichia coli O26 H11 str 11368, version 2.01: 6 reactions and 4 genes.

1. L-ascorbate 6-phosphate lactonase, EC 3.1.1.-
   L-ascorbate-6-phosphate + H2O -> 3-keto-L-gulonate-6-phosphate + H+  (cytosol)
   Genes: ECO26_RS28255

2. galactarate dehydratase, EC 4.2.1.42
   D-Galactarate -> 5-Dehydro-4-deoxy-D-glucarate + H2O  (cytosol)
   Genes: ECO26_RS22165

3. 5-dehydro-4-deoxyglucarate aldolase, EC 4.1.2.20
   5-Dehydro-4-deoxy-D-glucarate -> 2-Hydroxy-3-oxopropanoate + Pyruvate  (cytosol)
   Genes: ECO26_RS22150

4. 2-dehydro-3-deoxyglucarate aldolase (EC 4.1.2.20)
   2-Hydroxy-3-oxopropanoate + Pyruvate <-> 2-Dehydro-3-deoxy-D-glucarate  (cytosol)
   Genes: ECO26_RS22150

5. glucarate dehydratase, EC 4.2.1.40
   D-glucarate(2-) -> 5-Dehydro-4-deoxy-D-glucarate + H2O  (cytosol)
   Genes: ECO26_RS20185

6. D-glucarate hydro-lyase, EC 4.2.1.40
   D-glucarate(2-) -> 2-Dehydro-3-deoxy-D-glucarate + H2O  (cytosol)
   Genes: ECO26_RS20185

Genes: ECO26_RS22150, ECO26_RS28255, ECO26_RS22165, ECO26_RS20185

Subsystem: Ascorbate and aldarate metabolism